Naphthalene degradation in Staphylococcus epidermidis NIHLM053
Subsystem of AGORA2 Staphylococcus epidermidis NIHLM053, a genome-scale metabolic model of Staphylococcus epidermidis NIHLM053, version 2.01. It holds 3 reactions and 1 gene.

1. salicylate,NADH:oxygen oxidoreductase, EC 1.14.13.1
   4-Hydroxymethylsalicylate + 2 proton + Nicotinamide adenine dinucleotide - reduced + O2 → 4-Hydroxymethylcatechol + Carbon dioxide + Water + Nicotinamide adenine dinucleotide  (cytosol)
   Genes: HMPREF9988_RS04745
   MetaNetX MNXR74932

2. salicylate,NADH:oxygen oxidoreductase, EC 1.14.13.1
   2 proton + m-Cresotic acid + Nicotinamide adenine dinucleotide - reduced + O2 → 4-Methylcatechol + Carbon dioxide + Water + Nicotinamide adenine dinucleotide  (cytosol)
   Genes: HMPREF9988_RS04745
   MetaNetX MNXR60327

3. salicylate,NADH:oxygen oxidoreductase, EC 1.14.13.1
   3-Methylsalicylate + 2 proton + Nicotinamide adenine dinucleotide - reduced + O2 → 3-Methylcatechol + Carbon dioxide + Water + Nicotinamide adenine dinucleotide  (cytosol)
   Genes: HMPREF9988_RS04745
   MetaNetX MNXR60320